One subsystem of enterocyte_VMH_v3 (Anna-cell/mimeco), a genome-scale metabolic model of Homo sapiens: 3 reactions and 3 genes.
The model file names no subsystems; reactions are grouped by the subsystem or pathway that their identifiers have in BiGG, VMH, KEGG or MetaCyc, so a group may be only a fragment of its pathway.

1. malic enzyme (NADP), mitochondrial, EC 1.1.1.40
   (S)-malate(2-) + Nicotinamide adenine dinucleotide phosphate -> CO2 + pyruvate + Nicotinamide adenine dinucleotide phosphate - reduced  (mitochondrion)
   Genes: ME2 or ME3

2. pyruvate carboxylase, EC 6.4.1.1
   ATP(4-) + Bicarbonate + pyruvate -> proton + Oxaloacetate + ADP + hydrogenphosphate  (mitochondrion)
   Genes: PC or PC

3. oxaloacetate decarboxylase, EC 1.1.1.38, 1.1.1.40, 4.1.1.3
   proton + Oxaloacetate -> pyruvate + CO2  (cytosol)

Genes: ME2, ME3, PC

Subsystem: Pyruvate metabolism